A KEGG organism pathway
Organism: Francisella tularensis subsp. tularensis SCHU S4 NR-28534 (Prokaryotes > Bacteria > other Gammaproteobacteria > Francisella)
Projected from a reference pathway through KEGG orthologs, so not all of it need apply to this organism.

Reaction sequence 1:
1) D-Fructose 6-phosphate => D-Glucosamine 6-phosphate. L-Glutamine + D-Fructose 6-phosphate <=> L-Glutamate + D-Glucosamine 6-phosphate (R00768, EC 2.6.1.16). Catalysed by glutamine---fructose-6-phosphate transaminase (isomerizing): glmS (RO31_0436), RO31_0685.
2) D-Glucosamine 6-phosphate => alpha-D-Glucosamine 1-phosphate. alpha-D-Glucosamine 1-phosphate <=> D-Glucosamine 6-phosphate (R02060, EC 5.4.2.10). Catalysed by phosphoglucosamine mutase: glmM (RO31_0084).
3) alpha-D-Glucosamine 1-phosphate => N-Acetyl-alpha-D-glucosamine 1-phosphate. Acetyl-CoA + alpha-D-Glucosamine 1-phosphate <=> CoA + N-Acetyl-alpha-D-glucosamine 1-phosphate (R05332, EC 2.3.1.157). Catalysed by bifunctional UDP-N-acetylglucosamine pyrophosphorylase / glucosamine-1-phosphate N-acetyltransferase: glmU (RO31_0435).
4) N-Acetyl-alpha-D-glucosamine 1-phosphate => UDP-N-acetyl-alpha-D-glucosamine. UTP + N-Acetyl-alpha-D-glucosamine 1-phosphate <=> Diphosphate + UDP-N-acetyl-alpha-D-glucosamine (R00416, EC 2.7.7.23). Catalysed by bifunctional UDP-N-acetylglucosamine pyrophosphorylase / glucosamine-1-phosphate N-acetyltransferase: glmU.
5) UDP-N-acetyl-alpha-D-glucosamine => UDP-N-acetyl-3-(1-carboxyvinyl)-D-glucosamine. Phosphoenolpyruvate + UDP-N-acetyl-alpha-D-glucosamine <=> UDP-N-acetyl-3-(1-carboxyvinyl)-D-glucosamine + Orthophosphate (R00660, EC 2.5.1.7). Catalysed by UDP-N-acetylglucosamine 1-carboxyvinyltransferase: RO31_1525.
6) UDP-N-acetyl-3-(1-carboxyvinyl)-D-glucosamine => UDP-N-acetylmuramate. UDP-N-acetylmuramate + NAD+ <=> UDP-N-acetyl-3-(1-carboxyvinyl)-D-glucosamine + NADH + H+ (R03191, EC 1.3.1.98). Catalysed by UDP-N-acetylmuramate dehydrogenase: murB (RO31_1524). Alternatively: UDP-N-acetylmuramate + NADP+ <=> UDP-N-acetyl-3-(1-carboxyvinyl)-D-glucosamine + NADPH + H+ (R03192, EC 1.3.1.98). Catalysed by UDP-N-acetylmuramate dehydrogenase: murB.

Reaction sequence 2:
1) D-Ribulose 5-phosphate => D-Arabinose 5-phosphate. D-Arabinose 5-phosphate <=> D-Ribulose 5-phosphate (R01530, EC 5.3.1.13). Catalysed by arabinose-5-phosphate isomerase: kdsD (RO31_0905).
2) D-Arabinose 5-phosphate => 3-Deoxy-D-manno-octulosonate 8-phosphate. 3-Deoxy-D-manno-octulosonate 8-phosphate + Orthophosphate <=> Phosphoenolpyruvate + D-Arabinose 5-phosphate + H2O (R03254, EC 2.5.1.55). Catalysed by 2-dehydro-3-deoxyphosphooctonate aldolase (KDO 8-P synthase): kdsA (RO31_0798).
3) 3-Deoxy-D-manno-octulosonate 8-phosphate => 3-Deoxy-D-manno-octulosonate. 3-Deoxy-D-manno-octulosonate 8-phosphate + H2O <=> 3-Deoxy-D-manno-octulosonate + Orthophosphate (R03350, EC 3.1.3.45). Catalysed by 3-deoxy-D-manno-octulosonate 8-phosphate phosphatase (KDO 8-P phosphatase): RO31_1184.
4) 3-Deoxy-D-manno-octulosonate => CMP-3-deoxy-D-manno-octulosonate. CTP + 3-Deoxy-D-manno-octulosonate <=> Diphosphate + CMP-3-deoxy-D-manno-octulosonate (R03351, EC 2.7.7.38). Catalysed by 3-deoxy-manno-octulosonate cytidylyltransferase (CMP-KDO synthetase): kdsB (RO31_1735).

Reaction sequence 3:
1) UDP-N-acetyl-alpha-D-glucosamine => UDP-N-acetyl-2-amino-2-deoxy-D-glucuronate. UDP-N-acetyl-alpha-D-glucosamine + 2 NAD+ + H2O <=> UDP-N-acetyl-2-amino-2-deoxy-D-glucuronate + 2 NADH + 2 H+ (R00421, EC 1.1.1.136). Catalysed by UDP-N-acetyl-D-glucosamine/UDP-N-acetyl-D-galactosamine dehydrogenase: RO31_1715.
2) UDP-N-acetyl-2-amino-2-deoxy-D-glucuronate <=> UDP-N-acetyl-D-galactosaminuronic acid (R08706, EC 5.1.3.45). Catalysed by UDP-N-acetylglucosamine/UDP-N-acetyl-alpha-D-glucosaminouronate 4-epimerase: RO31_1714.
3) From the substrate of step 1: UDP-N-acetyl-alpha-D-glucosamine <=> UDP-N-acetyl-D-galactosamine (R00418, EC 5.1.3.7). Catalysed by UDP-N-acetylglucosamine/UDP-N-acetyl-alpha-D-glucosaminouronate 4-epimerase: RO31_1714.
4) UDP-N-acetyl-D-galactosamine => UDP-N-acetyl-D-galactosaminuronic acid. UDP-N-acetyl-D-galactosamine + 2 NAD+ + H2O <=> UDP-N-acetyl-D-galactosaminuronic acid + 2 NADH + 2 H+ (R06894, EC 1.1.1.-). Catalysed by UDP-N-acetyl-D-glucosamine/UDP-N-acetyl-D-galactosamine dehydrogenase: RO31_1715.

Reaction sequence 4:
1) alpha-D-Glucose => alpha-D-Glucose 6-phosphate. ATP + alpha-D-Glucose <=> ADP + alpha-D-Glucose 6-phosphate (R01786, EC 2.7.1.2). Catalysed by glucokinase: glk (RO31_1515); glucokinase: RO31_0804, RO31_1071.
2) alpha-D-Glucose 6-phosphate => D-Glucose 1-phosphate. D-Glucose 1-phosphate <=> alpha-D-Glucose 6-phosphate (R00959, EC 5.4.2.2). Catalysed by phosphoglucomutase: pgm (RO31_0466).
3) D-Glucose 1-phosphate => UDP-glucose. UTP + D-Glucose 1-phosphate <=> Diphosphate + UDP-glucose (R00289, EC 2.7.7.9). Catalysed by UTP--glucose-1-phosphate uridylyltransferase: galU (RO31_0868).

Reaction sequence 5:
1) D-Fructose 6-phosphate <=> D-Mannose 6-phosphate. D-Mannose 6-phosphate <=> D-Fructose 6-phosphate (R00772, EC 5.3.1.8). Catalysed by mannose-6-phosphate isomerase: RO31_1016.
2) D-Mannose 6-phosphate <=> D-Mannose 1-phosphate (R01818, EC 5.4.2.8). Catalysed by phosphomannomutase: RO31_1699.
3) D-Mannose 1-phosphate => GDP-mannose. GTP + D-Mannose 1-phosphate <=> Diphosphate + GDP-mannose (R00885, EC 2.7.7.13). Catalysed by mannose-1-phosphate guanylyltransferase: RO31_1700.

Reaction sequence 6:
1) alpha-D-Galactose => alpha-D-Galactose 1-phosphate. ATP + alpha-D-Galactose <=> ADP + alpha-D-Galactose 1-phosphate (R01092, EC 2.7.1.6). Catalysed by galactokinase: galK (RO31_1733).
2) alpha-D-Galactose 1-phosphate => UDP-alpha-D-galactose. UDP-glucose + alpha-D-Galactose 1-phosphate <=> D-Glucose 1-phosphate + UDP-alpha-D-galactose (R00955, EC 2.7.7.12). Catalysed by UDPglucose--hexose-1-phosphate uridylyltransferase: galT (RO31_1732).

Reaction sequence 7 (genes listed for only part of it):
1) D-Glucose 1-phosphate => dTDP-glucose. dTTP + D-Glucose 1-phosphate <=> Diphosphate + dTDP-glucose (R02328, EC 2.7.7.24). Catalysed by glucose-1-phosphate thymidylyltransferase: rfbA (RO31_1706).
2) dTDP-glucose => dTDP-4-oxo-6-deoxy-D-glucose. dTDP-glucose <=> dTDP-4-oxo-6-deoxy-D-glucose + H2O (R06513, EC 4.2.1.46). Catalysed by dTDP-glucose 4,6-dehydratase: rfbB (RO31_1703).
3) dTDP-4-oxo-6-deoxy-D-glucose => dTDP-4-dehydro-beta-L-rhamnose. Reaction R06514. No gene is listed for this step.
4) dTDP-4-dehydro-beta-L-rhamnose => dTDP-L-rhamnose. Reaction R02777. No gene is listed for this step.

Further reactions:
- UDP-N-acetyl-alpha-D-glucosamine => UDP-2-acetamido-4-dehydro-2,6-dideoxyglucose. UDP-N-acetyl-alpha-D-glucosamine <=> UDP-2-acetamido-4-dehydro-2,6-dideoxyglucose + H2O (R10266, EC 4.2.1.135). Catalysed by UDP-N-acetylglucosamine 4,6-dehydratase: RO31_1719.
- Sedoheptulose 7-phosphate <=> D-glycero-beta-D-manno-Heptose 7-phosphate (R05645, EC 5.3.1.28). Catalysed by D-sedoheptulose 7-phosphate isomerase: gmhA (RO31_1980).
- Sedoheptulose 7-phosphate <=> D-glycero-alpha-D-manno-Heptose 7-phosphate (R09769, EC 5.3.1.28). Catalysed by D-sedoheptulose 7-phosphate isomerase: gmhA.
- 1,6-Anhydro-N-acetyl-beta-muramate => N-Acetylmuramic acid 6-phosphate. ATP + 1,6-Anhydro-N-acetyl-beta-muramate + H2O <=> ADP + N-Acetylmuramic acid 6-phosphate (R12755, EC 2.7.1.170). Catalysed by anhydro-N-acetylmuramic acid kinase: RO31_1591, RO31_2039.
- UDP-glucose <=> UDP-alpha-D-galactose (R00291, EC 5.1.3.2). Catalysed by UDP-glucose 4-epimerase: galE (RO31_0909).
- D-Glucose 1-phosphate => ADP-glucose. ATP + D-Glucose 1-phosphate <=> Diphosphate + ADP-glucose (R00948, EC 2.7.7.27). Catalysed by glucose-1-phosphate adenylyltransferase: RO31_0467.
- alpha-D-Glucose 6-phosphate <=> D-Fructose 6-phosphate (R13199, EC 5.3.1.9). Catalysed by glucose-6-phosphate isomerase: pgi (RO31_1537).
- D-Fructose => D-Fructose 6-phosphate. ATP + D-Fructose <=> ADP + D-Fructose 6-phosphate (R00760, EC 2.7.1.4). Catalysed by fructokinase: RO31_1554.

Name of this pathway: Biosynthesis of nucleotide sugars - Francisella tularensis subsp. tularensis SCHU S4 NR-28534
KEGG pathway ftq01250
Class: Pathway map

Modules complete in this genome:
- CMP-KDO biosynthesis, ribulose-5P => CMP-KDO (M00063)
- UDP-Glc biosynthesis, Glc => UDP-Glc (M00549)
- UDP-Gal biosynthesis, Gal => UDP-Gal (M00554)
- UDP-GlcNAc biosynthesis, prokaryotes, Fru-6P => UDP-GlcNAc (M00909)
- UDP-MurNAc biosynthesis, Fru-6P => UDP-MurNAc (M00995)
- UDP-GalNAcA biosynthesis, UDP-GlcNAc => UDP-GalNAcA (M01036)
- GDP-Man biosynthesis, Fru-6P => GDP-Man (M01000)
